Pseudomonas_E_iridis_S35_bc30_testmultiplegenomes (TheMEMOLab/SalmonMicrobialGenomeAtlas_SMGA): Glutathione metabolism
Organism: an organism or community that the file does not name
8 reactions and 12 genes.

1. (5-Glutamyl)-peptide:amino-acid 5-glutamyltransferase
   L-3-Cyanoalanine + L-glutamate + H+ <=> gamma-Glutamyl-beta-cyanoalanine + H2O  (cytosol)
   Genes: Pseudomonas_E_iridis_S35_bc30__testmultiplegenomes.RAST.CDS.723 or Pseudomonas_E_iridis_S35_bc30__testmultiplegenomes.RAST.CDS.2006

2. (5-Glutamyl)-peptide:amino-acid 5-glutamyltransferase
   L-3-Cyanoalanine + L-glutamate + 2 H+ => gamma-Glutamyl-3-aminopropiononitrile + CO2 + H2O  (cytosol)
   Genes: Pseudomonas_E_iridis_S35_bc30__testmultiplegenomes.RAST.CDS.723 or Pseudomonas_E_iridis_S35_bc30__testmultiplegenomes.RAST.CDS.2006

3. Alanyl Aminopeptidase (Cys-Gly), EC 3.4.11.1, 3.4.11.2, 3.4.11.23
   L-cysteinylglycine + H2O => L-cysteine + Glycine  (cytosol)
   Genes: (Pseudomonas_E_iridis_S35_bc30__testmultiplegenomes.RAST.CDS.4389 or Pseudomonas_E_iridis_S35_bc30__testmultiplegenomes.RAST.CDS.2230) or Pseudomonas_E_iridis_S35_bc30__testmultiplegenomes.RAST.CDS.3071 or Pseudomonas_E_iridis_S35_bc30__testmultiplegenomes.RAST.CDS.4503

4. Gamma-Glutamylcysteine Synthetase, EC 6.3.2.2
   ATP + L-cysteine + L-glutamate => ADP + gamma-L-Glutamyl-L-cysteine + H+ + phosphate  (cytosol)
   Genes: Pseudomonas_E_iridis_S35_bc30__testmultiplegenomes.RAST.CDS.5280

5. Glutathione Synthetase, EC 6.3.2.3
   ATP + gamma-L-Glutamyl-L-cysteine + Glycine => ADP + Reduced glutathione + H+ + phosphate  (cytosol)
   Genes: Pseudomonas_E_iridis_S35_bc30__testmultiplegenomes.RAST.CDS.169

6. Glutathione Peroxidase
   2 Reduced glutathione + Hydrogen peroxide => Oxidized glutathione + 2 H2O  (cytosol)
   Genes: Pseudomonas_E_iridis_S35_bc30__testmultiplegenomes.RAST.CDS.4619 or Pseudomonas_E_iridis_S35_bc30__testmultiplegenomes.RAST.CDS.1559 or Pseudomonas_E_iridis_S35_bc30__testmultiplegenomes.RAST.CDS.3841

7. glutathione disulfide reductase
   2 Reduced glutathione + NADP+ <=> Oxidized glutathione + H+ + NADPH  (cytosol)
   Genes: Pseudomonas_E_iridis_S35_bc30__testmultiplegenomes.RAST.CDS.2425

8. Gamma-glutamyltransferase
   L-cysteinylglycine + L-glutamate => Reduced glutathione + H2O  (cytosol)
   Genes: Pseudomonas_E_iridis_S35_bc30__testmultiplegenomes.RAST.CDS.2006 or Pseudomonas_E_iridis_S35_bc30__testmultiplegenomes.RAST.CDS.723

Genes: Pseudomonas_E_iridis_S35_bc30__testmultiplegenomes.RAST.CDS.723, Pseudomonas_E_iridis_S35_bc30__testmultiplegenomes.RAST.CDS.2006, Pseudomonas_E_iridis_S35_bc30__testmultiplegenomes.RAST.CDS.4389, Pseudomonas_E_iridis_S35_bc30__testmultiplegenomes.RAST.CDS.2230, Pseudomonas_E_iridis_S35_bc30__testmultiplegenomes.RAST.CDS.3071, Pseudomonas_E_iridis_S35_bc30__testmultiplegenomes.RAST.CDS.4503, Pseudomonas_E_iridis_S35_bc30__testmultiplegenomes.RAST.CDS.5280, Pseudomonas_E_iridis_S35_bc30__testmultiplegenomes.RAST.CDS.4619, Pseudomonas_E_iridis_S35_bc30__testmultiplegenomes.RAST.CDS.1559, Pseudomonas_E_iridis_S35_bc30__testmultiplegenomes.RAST.CDS.3841, Pseudomonas_E_iridis_S35_bc30__testmultiplegenomes.RAST.CDS.2425, Pseudomonas_E_iridis_S35_bc30__testmultiplegenomes.RAST.CDS.169